Tryptophan metabolism in Helicobacter pylori UM007
Subsystem of AGORA2 Helicobacter pylori UM007, a genome-scale metabolic model of Helicobacter pylori UM007, version 2.01. It holds 13 reactions and 20 genes.
Reactions are grouped by the subsystem they have in other AGORA2 strains.

reaction | equation | compartment | EC | gene rule | PMID
Acetyl Coenzyme A C-Acetyltransferase | 2 Acetyl-CoA <=> Acetoacetyl-CoA + CoA | cytoplasm | 2.3.1.9 | H266_RS0101410 or WP_024115416.1 or H266_RS0101410 | -
2-Aminomuconate Reductase | 2-aminomuconate(2-) + H2O + H+ + NADPH => 2-oxoadipate(2-) + NADP+ + Ammonium | cytoplasm | 1.5.1.- | WP_024116097.1 | -
anthranilate synthase | chorismate + L-glutamine => anthranilate + L-glutamate + H+ + Pyruvate | cytoplasm | 4.1.3.27 | 1287063.3.691_2.peg or 1287063.3.692_1.peg | -
anthranilate phosphoribosyltransferase | anthranilate + 5-Phospho-alpha-D-ribose 1-diphosphate => Diphosphate + N-(5-Phospho-D-ribosyl)anthranilate | cytoplasm | 2.4.2.18 | 1287063.3.690_5.peg | -
phosphoribosylanthranilate isomerase | N-(5-Phospho-D-ribosyl)anthranilate <=> 1-(2-Carboxyphenylamino)-1-deoxy-D-ribulose 5-phosphate | cytoplasm | 5.3.1.24 | 1287063.3.689_9_6.peg | -
indole-3-glycerol-phosphate synthase | 1-(2-Carboxyphenylamino)-1-deoxy-D-ribulose 5-phosphate + H+ => C-(3-Indolyl)-glycerol 3-phosphate + CO2 + H2O | cytoplasm | 4.1.1.48 | 1287063.3.689_9_6.peg | -
tryptophan synthase (indoleglycerol phosphate) | C-(3-Indolyl)-glycerol 3-phosphate + L-serine => Glyceraldehyde 3-phosphate + H2O + L-tryptophan | cytoplasm | 4.2.1.20 | 1287063.3.687_10.peg or 1287063.3.688_11.peg | -
(1S,2R)-1-C-(indol-3-yl)glycerol 3-phosphate | C-(3-Indolyl)-glycerol 3-phosphate <=> Glyceraldehyde 3-phosphate + Indole | cytoplasm | 4.2.1.20 | (H266_RS0103490 and H266_RS0103485) or H266_RS0104155 | -
tryptophan synthase (indole) | Indole + L-serine => H2O + L-tryptophan | cytoplasm | 4.2.1.122, 4.2.1.20 | (H266_RS0103485 and H266_RS0103490) or H266_RS0104155 | -
anthranilate synthase 2 | chorismate + Ammonium => anthranilate + H2O + H+ + Pyruvate | cytoplasm | 4.1.3.27 | H266_RS0103510 and H266_RS0103505 | -
5-(2-Formylethyl)-4,6-dihydroxypicolinate: NADP+ Oxidoreductase | 5-(beta-Formylethyl)-4,6-dihydroxypicolinate + H2O + NADP+ <=> 5-(beta-Carboxyethyl)-4,6-dihydroxypicolinate + 2 H+ + NADPH | cytoplasm | - | WP_024116298.1 or H266_RS0107830 | -
5-(2-Formylethyl)-4,6-dihydroxypicolinate: NAD+ Oxidoreductase | 5-(beta-Formylethyl)-4,6-dihydroxypicolinate + H2O + NAD+ <=> 5-(beta-Carboxyethyl)-4,6-dihydroxypicolinate + 2 H+ + NADH | cytoplasm | - | WP_024116298.1 or H266_RS0107830 | -
Catalase | 2 3-hydroxyanthranilate + 4 O2 => Cinnavalininate + 2 Hydrogen peroxide + 4 H+ + 2 superoxide | cytoplasm | 1.11.1.6 | H266_RS0100895 or H266_RS0104350 or OW489_RS02800 or WP_021306669.1 | -